1496.2746.PATRIC.KEGGprot.bhi (csbl/cdifficile_diet_interactions): Nicotinate and nicotinamide metabolism
Organism: an organism or community that the file does not name
15 reactions and 16 genes.
The model file names no subsystems; reactions are grouped by the subsystem or pathway that their identifiers have in BiGG, VMH, KEGG or MetaCyc, so a group may be only a fragment of its pathway.
Identifiers like cdf:CD630_10490 are KEGG genes, often of other species, which seem to stand in for this genome's matching genes.

- ATP + NAD ⇌ NADP + ADP + H+ in the cytosol. Rxnbwi-19.X (EC 2.7.1.23), encoded by cdf:CD630_10490.
- O2 + L-Aspartate → H2O2 + Iminoaspartate in the cytosol. L-Aspartate Oxidase (EC 1.4.3.16), encoded by cdf:CD630_23710.
- Glycerone-phosphate + Iminoaspartate → Quinolinate + 2 H2O + Phosphate + H+ in the cytosol. Quinolinate Synthase (EC 2.5.1.72), encoded by cdl:CDR20291_2259.
- Deamido-NAD + ATP + NH3 → NAD + PPi + AMP + 2 H+ in the cytosol. Nad(+) Synthetase (EC 6.3.1.5, 6.3.5.1), encoded by cdc:CD196_0744.
- Niacin + H2O + NADP ⇌ 6-Hydroxynicotinate + NADPH + H+ in the cytosol. nicotinate:NADP+ 6-oxidoreductase (hydroxylating) (EC 1.17.1.5), encoded by dor:Desor_1381.
- N-Ribosylnicotinamide + H2O → Nicotinamide + beta-D-Ribofuranose + H+ in the cytosol. N-ribosylnicotinamide ribohydrolase (EC 3.2.2.-, 3.2.2.1), encoded by cdc:CD196_1605.
- Phosphate + N-Ribosylnicotinamide ⇌ H+ + Nicotinamide + Ribose 1-phosphate in the cytosol. N-Ribosylnicotinamide:orthophosphate ribosyltransferase (EC 2.4.2.1), encoded by ols:Olsu_1422 or cdc:CD196_1084.
- H2O + Nicotinamide ⇌ NH3 + Niacin in the cytosol. Nicotinamidase (EC 3.5.1.19, 3.5.1.4), encoded by fia:NA23_04480.
- Nicotinate D-ribonucleoside + Phosphate ⇌ H+ + Niacin + Ribose 1-phosphate in the cytosol. Nicotinate D-ribonucleoside:orthophosphate ribosyltransferase (EC 2.4.2.1), encoded by ols:Olsu_1422 or cdc:CD196_1084.
- PPi + Nicotinate ribonucleotide ⇌ PRPP + Niacin in the cytosol. Nicotinate Phosphoribosyltransferase (EC 2.4.2.11), encoded by cdf:CD630_35430 or aaxa:NCTC10138_01451.
- Nicotinamide ribonucleotide + H2O ⇌ Nicotinate ribonucleotide + NH3 in the cytosol. Nicotinamide-D-ribonucleotide amidohydrolase (EC 3.5.1.42), encoded by cdf:CD630_14090.
- H2O + Nicotinate ribonucleotide → Phosphate + Nicotinate D-ribonucleoside in the cytosol. Nicotinate D-ribonucleotide phosphohydrolase (EC 3.1.3.5), encoded by cdc:CD196_2377 or tco:Theco_1499 or caqu:CAQU_08040.
- H2O + Nicotinamide ribonucleotide ⇌ Phosphate + N-Ribosylnicotinamide in the cytosol. Nicotinamide ribonucleotide phosphohydrolase (EC 3.1.3.5), encoded by cdc:CD196_2377 or tco:Theco_1499 or caqu:CAQU_08040.
- ATP + N-Ribosylnicotinamide ⇌ ADP + H+ + Nicotinamide ribonucleotide in the cytosol. ATP:N-ribosylnicotinamide 5'-phosphotransferase (EC 2.7.1.22), encoded by smf:Smon_0517.
- ATP + Nicotinamide ribonucleotide ⇌ NAD + PPi in the cytosol. ATP:nicotinamide-nucleotide adenylyltransferase (EC 2.7.7.1, 2.7.7.18), no gene assigned.

Genes: cdl:CDR20291_2259, dor:Desor_1381, cdc:CD196_1605, cdf:CD630_14090, ols:Olsu_1422, cdc:CD196_1084, cdc:CD196_2377, tco:Theco_1499, caqu:CAQU_08040, cdf:CD630_35430, aaxa:NCTC10138_01451, fia:NA23_04480, smf:Smon_0517, cdf:CD630_10490, cdf:CD630_23710, cdc:CD196_0744